beta-Lactam resistance - Bartonella tribocorum CIP 105476
KEGG pathway btr01501
Organism: Bartonella tribocorum CIP 105476 (Prokaryotes > Bacteria > Alphaproteobacteria > Bartonella)
Derived from the reference map by orthology, which does not show that the pathway is active here.
Class: Human Diseases > Drug resistance: antimicrobial

Interactions and regulation (reference wiring, genes placed by orthology)
  beta-Lactam antibiotics inhibits pbp/mrcA, ftsI and the complex of acrD + tolC.

Genes
  acrD (BT_0149): AcrB/AcrD/AcrF multidrug efflux protein [K18138]
  tolC (BT_1532): Outer membrane protein [K12340]
  pbp (BT_0696): penicillin binding protein [K05366; EC 2.4.99.28, 3.4.16.4]
  mrcA (BT_1191): penicillin-binding protein 1A [K05366; EC 2.4.99.28, 3.4.16.4]
  ftsI (BT_1597): Cell division protein/penicillin-binding protein [K03587; EC 3.4.16.4]
